Eicosanoid metabolism in Homo sapiens
Subsystem of blankName (saracardoso/Metabolic_Models), a genome-scale metabolic model of Homo sapiens. It holds 30 reactions and 32 genes.

reaction | equation | compartment | EC | gene rule | PMID
MAR08545 | arachidonate + O2 -> 12(R)-HPETE | cytosol | 1.13.11.- | ALOX12B | -
MAR08546 | (13E)-11alpha-hydroxy-9,15-dioxoprost-13-enoate + H+ + NADPH <-> NADP+ + prostaglandin E1 | cytosol | - | DHRS4 or CBR1 or CBR3 | -
MAR08547 | H2O + leukotriene C4 -> glycine + leukotriene F4 | cytosol | - | - | - Closed in the default model.
MAR08552 | H2O + LTD4 <-> glycine + leukotriene E4 | cytosol | - | - | -
MAR08549 | H2O + leukotriene F4 <-> glutamate + leukotriene E4 | cytosol | - | - | -
MAR08550 | GSH + leukotriene A4 -> leukotriene C4 | endoplasmic reticulum | 4.4.1.20 | LTC4S | - Closed in the default model.
MAR08548 | H2O + leukotriene C4 -> glutamate + LTD4 | endoplasmic reticulum | 2.3.2.2 | GGT5 or GGT1 or GGTLC2 or GGT7 or GGT2P or GGTLC1 or GGT6 | - Closed in the default model.
MAR08554 | arachidonate + H+ + NADPH + O2 -> 12-hydroxy-arachidonate + H2O + NADP+ | endoplasmic reticulum | 1.14.14.1 | CYP2F1 | -
MAR08555 | arachidonate + H+ + NADPH + O2 -> 18-hydroxy-arachidonate + H2O + NADP+ | endoplasmic reticulum | 1.14.14.1 | CYP4F8 | -
MAR08556 | arachidonate + H+ + NADPH + O2 -> 10-HETE + H2O + NADP+ | endoplasmic reticulum | 1.14.14.1 | CYP4F12 | -
MAR08557 | arachidonate + H+ + NADPH + 2 O2 -> H2O + NADP+ + prostaglandin H2 | cytosol | 1.14.99.1 | PTGS2 or PTGS1 | - Closed in the default model.
MAR08558 | arachidonate + H+ + NADPH + 2 O2 -> H2O + NADP+ + prostaglandin H2 | endoplasmic reticulum | 1.14.99.1 | PTGS2 or PTGS1 | - Closed in the default model.
MAR08559 | prostaglandin D2 -> prostaglandin H2 | endoplasmic reticulum | 5.3.99.2 | PTGDS or HPGDS | - Closed in the default model.
MAR08560 | prostaglandin E2 -> prostaglandin H2 | endoplasmic reticulum | 5.3.99.3 | PTGES3 or PTGES2 or PTGES | - Closed in the default model.
MAR08561 | 20-OH-LTB4 + O2 -> 20-COOH-LTB4 + H+ + H2O | endoplasmic reticulum | - | - | - Closed in the default model.
MAR01575: Cytochrome P450 Leukotriene B4 | 20-OH-LTB4 + NADPH + 1.5 O2 -> 20-COOH-LTB4 + 2 H2O + NADP+ | endoplasmic reticulum | - | - | 11160764, 2172735, 3001504 Closed in the default model.
MAR03016: RE2078M | prostaglandin E2 -> H2O + prostaglandin A2 | mitochondria | - | - | 10200320, 234423 Closed in the default model.
MAR03801: Long-Chain-Fatty-Acid- Coenzyme A Ligase | 6,7-dihydro-5-oxo-12-epi-LTB4 + ATP + CoA -> 5-oxo-12(R)-hydroxy-eicosa-(8E,10E,14Z)-trienoyl-CoA + AMP + PPi | mitochondria | 6.2.1.3 | ACSL4 or ACSL3 or ACSL1 or ACSL6 or ACSL5 | 9784915 Closed in the default model.
MAR03803: Long-Chain-Fatty-Acid- Coenzyme A Ligase | 6,7-dihydro-5-oxo-12-epi-LTB4 + ATP + CoA <-> 5-oxo-12(R)-hydroxy-eicosa-(8E,10E,14Z)-trienoyl-CoA + AMP + PPi | endoplasmic reticulum | 6.2.1.3 | ACSL4 or ACSL3 or SLC27A2 or ACSL1 or ACSL6 or ACSL5 | 9784915
MAR03805: Long-Chain-Fatty-Acid- Coenzyme A Ligase | 6,7-dihydro-5-oxo-12-epi-LTB4 + ATP + CoA -> 5-oxo-12(R)-hydroxy-eicosa-(8E,10E,14Z)-trienoyl-CoA + AMP + PPi | peroxisome | 6.2.1.3 | ACSL4 or ACSL3 or SLC27A2 or ACSL1 or ACSL6 or ACSL5 | 9784915 Closed in the default model.
MAR03836: RE3421R | prostaglandin J2 -> delta-12-prostaglandin J2 | endoplasmic reticulum | - | - | 11786541, 8521498 Closed in the default model.
MAR03840: Leukotriene-B4 20-Monooxygenase | 10,11-dihydro-12-epi-LTB4 + H+ + NADPH + O2 -> 20-OH-10,11-dihydro-LTB4 + H2O + NADP+ | cytosol | 1.14.13.30 | - | 8244977, 9862787 Closed in the default model.
MAR03842: Leukotriene-B4 20-Monooxygenase | H+ + NADPH + O2 + 10,11-dihydro-12-epi-LTB4 -> 20-OH-10,11-dihydro-LTB4 + H2O + NADP+ | endoplasmic reticulum | 1.14.13.30 | CYP4F22 or CYP4F2 or CYP4F3 | 8244977, 9862787 Closed in the default model.
MAR03846: Long-Chain-Fatty-Acid- Coenzyme A Ligase | 10,11-dihydro-12-epi-LTB4 + ATP + CoA <-> 10,11-dihydro-LTB4-CoA + AMP + PPi | mitochondria | 6.2.1.3 | ACSL4 or ACSL3 or ACSL1 or ACSL6 or ACSL5 | 9784915
MAR03872: Long-Chain-Fatty-Acid- Coenzyme A Ligase | ATP + CoA + 10,11-dihydro-12-epi-LTB4 -> 10,11-dihydro-LTB4-CoA + AMP + PPi | endoplasmic reticulum | 6.2.1.3 | ACSL4 or ACSL3 or SLC27A2 or ACSL1 or ACSL6 or ACSL5 | 9784915 Closed in the default model.
MAR03874: Long-Chain-Fatty-Acid- Coenzyme A Ligase | 10,11-dihydro-12-epi-LTB4 + ATP + CoA <-> 10,11-dihydro-LTB4-CoA + AMP + PPi | peroxisome | 6.2.1.3 | ACSL4 or ACSL3 or SLC27A2 or ACSL1 or ACSL6 or ACSL5 | 9784915
MAR03880: RE3452C | 3 arachidonate + 5 H+ + 5 O2- -> 3 12-peroxy-(5Z,8Z,10E,14Z)-eicosatetraenoate + 4 H2O | cytosol | - | - | 2123555
MAR03898: RE3490C | 15(S)-HPETE -> 15(S)-HEPE + H2O | cytosol | 3.1.2.2 | - | 11034610 Closed in the default model.
MAR09934: Formation of 15-Keto-Prostaglandin F2A | NAD+ + prostaglandin F2alpha <-> H+ + NADH + 15-Keto-Prostaglandin F2A | cytosol | 1.1.1.141, 1.1.1.196 | HPGD | 21962087
MAR10406: Formation of Thromboxane B2 | H2O + thromboxane A2 <-> thromboxane B2 | cytosol | - | - | 21962087

Genes: ALOX12B, DHRS4, CBR1, CBR3, GGT5, GGT1, GGTLC2, GGT7, GGT2P, GGTLC1, GGT6, LTC4S, CYP2F1, CYP4F8, CYP4F12, PTGS2, PTGS1, PTGDS, HPGDS, PTGES3, PTGES2, PTGES, ACSL4, ACSL3, ACSL1, ACSL6, ACSL5, SLC27A2, CYP4F22, CYP4F2, CYP4F3, HPGD